A KEGG organism pathway
Organism: Halomonas sp. TD01 (Prokaryotes > Bacteria > other Gammaproteobacteria > Halomonas)
Genes are placed on KEGG's reference pathway by orthology. The organism may not use every step.

## Reactions
* 3-Hydroxy-3-(4-methylpent-3-en-1-yl)glutaryl-CoA => 7-Methyl-3-oxo-6-octenoyl-CoA. 3-Hydroxy-3-(4-methylpent-3-en-1-yl)glutaryl-CoA <=> 7-Methyl-3-oxo-6-octenoyl-CoA + Acetate (R08090, EC 4.1.3.4). Catalysed by hydroxymethylglutaryl-CoA lyase: HPTD01_2764.
* 7-Methyl-3-oxo-6-octenoyl-CoA => 5-Methylhex-4-enoyl-CoA. 7-Methyl-3-oxo-6-octenoyl-CoA + CoA <=> 5-Methylhex-4-enoyl-CoA + Acetyl-CoA (R08091, EC 2.3.1.16). Catalysed by acetyl-CoA acyltransferase: HPTD01_3665, HPTD01_884.
* (2E)-5-Methylhexa-2,4-dienoyl-CoA => 3-Hydroxy-5-methylhex-4-enoyl-CoA. (2E)-5-Methylhexa-2,4-dienoyl-CoA + H2O <=> 3-Hydroxy-5-methylhex-4-enoyl-CoA (R08093, EC 4.2.1.17). Catalysed by enoyl-CoA hydratase: HPTD01_1437; 3-hydroxyacyl-CoA dehydrogenase / enoyl-CoA hydratase / 3-hydroxybutyryl-CoA epimerase / enoyl-CoA isomerase: HPTD01_3666.
* 3-Hydroxy-5-methylhex-4-enoyl-CoA => 5-Methyl-3-oxo-4-hexenoyl-CoA. 3-Hydroxy-5-methylhex-4-enoyl-CoA + NAD+ <=> 5-Methyl-3-oxo-4-hexenoyl-CoA + NADH + H+ (R08094, EC 1.1.1.35). Catalysed by 3-hydroxyacyl-CoA dehydrogenase / enoyl-CoA hydratase / 3-hydroxybutyryl-CoA epimerase / enoyl-CoA isomerase: HPTD01_3666.
* 5-Methyl-3-oxo-4-hexenoyl-CoA => 3-Methylcrotonyl-CoA. 5-Methyl-3-oxo-4-hexenoyl-CoA + CoA <=> 3-Methylcrotonyl-CoA + Acetyl-CoA (R08095, EC 2.3.1.16). Catalysed by acetyl-CoA acyltransferase: HPTD01_3665, HPTD01_884.
* cis-2-Methyl-5-isopropylhexa-2,5-dienoyl-CoA => 3-Hydroxy-2,6-dimethyl-5-methylene-heptanoyl-CoA. cis-2-Methyl-5-isopropylhexa-2,5-dienoyl-CoA + H2O <=> 3-Hydroxy-2,6-dimethyl-5-methylene-heptanoyl-CoA (R06411, EC 4.2.1.17). Catalysed by enoyl-CoA hydratase: HPTD01_1437; 3-hydroxyacyl-CoA dehydrogenase / enoyl-CoA hydratase / 3-hydroxybutyryl-CoA epimerase / enoyl-CoA isomerase: HPTD01_3666.
* trans-2-Methyl-5-isopropylhexa-2,5-dienoyl-CoA => 3-Hydroxy-2,6-dimethyl-5-methylene-heptanoyl-CoA. trans-2-Methyl-5-isopropylhexa-2,5-dienoyl-CoA + H2O <=> 3-Hydroxy-2,6-dimethyl-5-methylene-heptanoyl-CoA (R06412, EC 4.2.1.17). Catalysed by enoyl-CoA hydratase: HPTD01_1437; 3-hydroxyacyl-CoA dehydrogenase / enoyl-CoA hydratase / 3-hydroxybutyryl-CoA epimerase / enoyl-CoA isomerase: HPTD01_3666.

This pathway is Pinene, camphor and geraniol degradation - Halomonas sp. TD01.
KEGG pathway hbp00907
Class: Metabolism > Metabolism of terpenoids and polyketides
